626937.26 (emmamglass/ProbioticsAndWomensHealth): Phenylalanine metabolism
Organism: Christensenella minuta
12 reactions and 18 genes.
The model file names no subsystems; reactions are grouped by the subsystem or pathway that their identifiers have in BiGG, VMH, KEGG or MetaCyc, so a group may be only a fragment of its pathway.
Identifiers like lagg:B0E33_10030 are KEGG genes, often of other species, which seem to stand in for this genome's matching genes.

- 2-Phenylacetamide + H2O + H+ ⇌ PACT + NH3 in the cytosol. 2-phenylacetamide amidohydrolase (EC 3.5.1.4), encoded by lagg:B0E33_10030 or vei:Veis_0353.
- ATP + CoA + PACT → Phenylacetyl-CoA + PPi + AMP + 2 H+ in the cytosol. Phenylacetate-Coa Ligase (EC 6.2.1.30), encoded by dov:DSCO28_35770 or cmiu:B1H56_03290 or dwd:DSCW_47150 or cmiu:B1H56_08140 or dalk:DSCA_28400 or dba:Dbac_1405 or cmiu:B1H56_02365.
- H2O + Phenylacetyl-CoA → 2-phenylacetate + CoA + H+ in the cytosol. R09840 (EC 3.1.2.-), encoded by cmiu:B1H56_07705.
- (E)-Cinnamate + NADH + H+ ⇌ Phenylpropanoate + NAD in the cytosol. Phenylpropanoate:NAD+ delta2-oxidoreductase (EC 1.3.1.31), encoded by mas:Mahau_0110.
- NADH + O2 + H+ + Phenylpropanoate → cis-3-(3-carboxyethyl)-3,5-cyclohexadiene-1,2-diol + NAD in the cytosol. 3-phenylpropanoate,NADH:oxygen oxidoreductase (2,3-hydroxylating) (EC 1.14.12.19), encoded by tro:trd_A0838.
- 2-Hydroxy-6-ketononatrienedioate + H2O → Oxopent-4-enoate + H+ + Fumarate in the cytosol. 2-hydroxy-6-ketononotrienedioate hydrolase (EC 3.7.1.-, 3.7.1.14), encoded by nik:F5I99_08970.
- 2-Hydroxy-6-oxonona-2,4-diene-1,9-dioate + H2O → Succinate + H+ + Oxopent-4-enoate in the cytosol. 2-Hydroxy-6-Oxonona-2,4-Diene-1,9-Dioate Succinylhydrolase (EC 3.7.1.-, 3.7.1.14), encoded by nik:F5I99_08970.
- (3S)-3-Hydroxyadipyl-CoA + NAD ⇌ 3-Oxoadipyl-CoA + NADH + H+ in the cytosol. 3-Hydroxyadipyl-Coa Dehydrogenase (EC 1.1.1.157, 1.1.1.35), encoded by cmiu:B1H56_13330 or cmiu:B1H56_13805.
- Acetyl-CoA + Succinyl-CoA ⇌ 3-Oxoadipyl-CoA + CoA in the cytosol. Succinyl-CoA:acetyl-CoA C-acyltransferase (EC 2.3.1.-, 2.3.1.16, 2.3.1.174), no gene assigned.
- (3S)-3-Hydroxyadipyl-CoA ⇌ 5-Carboxy-2-pentenoyl-CoA + H2O in the cytosol. 2,3-Dehydroadipyl-Coa Hydratase (EC 4.2.1.17), encoded by dex:HWD60_13890.
- L-Glutamate + Phenylpyruvate ⇌ 2-Oxoglutarate + L-Phenylalanine in the cytosol. Phenylalanine Transaminase (EC 2.6.1.1, 2.6.1.5, 2.6.1.57), encoded by cmiu:B1H56_14150 or cmiu:B1H56_08455.
- NADH + O2 + H+ + (E)-Cinnamate → cis-3-(3-Carboxyethenyl)-3,5-cyclohexadiene-1,2-diol + NAD in the cytosol. trans-Cinnamate,NADH:oxygen oxidoreductase (2,3-hydroxylating) (EC 1.14.12.19), encoded by tro:trd_A0838.